One subsystem of SRR9206004.asm1 (Gibbons-Lab/2021_microbiome_course_data), a genome-scale metabolic model of an organism or community that the file does not name: 4 reactions and 2 genes.
The model file names no subsystems; reactions are grouped by the subsystem or pathway that their identifiers have in BiGG, VMH, KEGG or MetaCyc, so a group may be only a fragment of its pathway.

1. GDP mannose 6 dehydrogenase
   GDP-D-mannose + H2O + 2 NAD+ => GDP D mannuronate + 3 H+ + 2 NADH  (cytosol)
   Genes: k141_12_469

2. Prealginate biosynthesis from KT2440
   5 GDP D mannuronate [cytosol] + H2O [cytosol] => 5 GDP [cytosol] + 5 H+ [periplasm] + Prealginate KT2440 beta 1 4 linked copolymers of beta D mannuronic acid 5 units [periplasm]

3. O Acetylation of Alginate  5 units   acetyl coa dependent
   5 Acetyl-CoA [cytosol] + Prealginate KT2440 beta 1 4 linked copolymers of beta D mannuronic acid 5 units [periplasm] => Alginate 5 units of D mannuronate completelly acetylated [periplasm] + 5 CoA [cytosol]
   Genes: k141_47_202

4. Alginate secretion  AlgE dependent
   Alginate 5 units of D mannuronate completelly acetylated [periplasm] => Alginate 5 units of D mannuronate completelly acetylated [extracellular space]

Subsystem: Alginate biosynthesis